GCF_964251365.1 (pascalaldo/bigg_models_data): Oxidoreduction of electron transfer metabolites
Organism: an organism or community that the file does not name
3 reactions and 4 genes.
The model file names no subsystems; reactions are grouped by the subsystem or pathway that their identifiers have in BiGG, VMH, KEGG or MetaCyc, so a group may be only a fragment of its pathway.

1. CO2FO
   Carbon monoxide + Oxidized ferredoxin + H2O => CO2 + Reduced ferredoxin + 2 H+  (cytosol)
   Genes: CLOINNGCF_964251365_12345

2. FNRR3
   Oxidized ferredoxin + Hydrogen => Reduced ferredoxin + 2 H+  (cytosol)
   Genes: CLOINNGCF_964251365_04630 or CLOINNGCF_964251365_14640

3. NADH dehydrogenase (ubiquinone-8 & 3.5 protons) (NADH6), EC 1.6.5.3
   4.5 H+ [cytosol] + NADH [cytosol] + Ubiquinone-8 [cytosol] => 3.5 H+ [extracellular space] + NAD+ [cytosol] + Ubiquinol-8 [cytosol]
   Genes: CLOINNGCF_964251365_07935

Genes: CLOINNGCF_964251365_12345, CLOINNGCF_964251365_04630, CLOINNGCF_964251365_14640, CLOINNGCF_964251365_07935